Cholesterol metabolism in Weissella confusa LBAE C39-2
Subsystem of AGORA 1.03 Weissella confusa LBAE C39-2, a genome-scale metabolic model of Weissella confusa LBAE C39-2. It holds 4 reactions and 3 genes.

1. Dimethylallyltranstransferase (DMATT), EC 2.5.1.1
   Dimethylallyl diphosphate + Isopentenyl diphosphate -> Geranyl diphosphate + Diphosphate  (cytosol)
   Genes: g.24438.CDS.1612 and g.24438.CDS.1612 and unknown gene and g.24438.CDS.1612

2. Geranyltranstransferase (GRTT), EC 2.5.1.10
   Geranyl diphosphate + Isopentenyl diphosphate -> Farnesyl diphosphate + Diphosphate  (cytosol)
   Genes: (unknown gene and g.24438.CDS.1612 and g.24438.CDS.1612 and g.24438.CDS.1612) or g.24438.CDS.1612

3. Farnesyltranstransferase (FRTT), EC 2.5.1.29
   Farnesyl diphosphate + Isopentenyl diphosphate -> 2-trans,6-trans,10-trans-geranylgeranyl diphosphate(3-) + Diphosphate  (cytosol)
   Genes: g.24438.CDS.1612 or g.24438.CDS.378

4. Farnesyltranstransferase (Trans, Trans, Cis-Geranylgeranyl Diphosphate-Generating) (FT), EC 2.5.1.-
   Farnesyl diphosphate + Isopentenyl diphosphate -> Diphosphate + trans,trans,cis-Geranylgeranyl diphosphate  (cytosol)
   Genes: g.24438.CDS.1487